Cardiolipin Biosynthesis CL(a-13:0/a-15:0/i-14:0/i-19:0)[rac] (SMP0360426)

Organism: Homo sapiens
Category: Metabolite Pathway / Metabolic

Description
Cardiolipin (CL) is an important component of the inner mitochondrial membrane where it constitutes about 20% of the total lipid composition. It is essential for the optimal function of numerous enzymes that are involved in mitochondrial energy metabolism (Wikipedia). Cardiolipin biosynthesis occurs mainly in the mitochondria, but there also exists an alternative synthesis route for CDP-diacylglycerol that takes place in the endoplasmic reticulum. This second route may supplement this pathway. All membrane-localized enzymes are coloured dark green in the image. First, dihydroxyacetone phosphate (or glycerone phosphate) from glycolysis is used by the cytosolic enzyme glycerol-3-phosphate dehydrogenase [NAD(+)] to synthesize sn-glycerol 3-phosphate. Second, the mitochondrial outer membrane enzyme glycerol-3-phosphate acyltransferase esterifies an acyl-group to the sn-1 position of sn-glycerol 3-phosphate to form 1-acyl-sn-glycerol 3-phosphate (lysophosphatidic acid or LPA). Third, the enzyme 1-acyl-sn-glycerol-3-phosphate acyltransferase converts LPA into phosphatidic acid (PA or 1,2-diacyl-sn-glycerol 3-phosphate) by esterifying an acyl-group to the sn-2 position of the glycerol backbone. PA is then transferred to the inner mitochondrial membrane to continue cardiolipin synthesis. Fourth, magnesium-dependent phosphatidate cytidylyltransferase catalyzes the conversion of PA into CDP-diacylglycerol. Fifth, CDP-diacylglycerol--glycerol-3-phosphate 3-phosphatidyltransferase synthesizes phosphatidylglycerophosphate (PGP). Sixth, phosphatidylglycerophosphatase and protein-tyrosine phosphatase dephosphorylates PGP to form phosphatidylglycerol (PG). Last, cardiolipin synthase catalyzes the synthesis of cardiolipin by transferring a phosphatidyl group from a second CDP-diacylglycerol to PG. It requires a divalent metal cation cofactor.

Reactions among these elements
1. Dihydroxyacetone phosphate + NADH => Glycerol 3-phosphate + NAD; enzyme: Glycerol-3-phosphate dehydrogenase [NAD(+)], cytoplasmic (GPD1)
2. Anteisotridecanoyl-CoA + Glycerol 3-phosphate => Coenzyme A + LysoPA(a-13:0/0:0); enzyme: Glycerol-3-phosphate acyltransferase (GPAM)
3. LysoPA(a-13:0/0:0) + Anteisopentadecanoyl-CoA => PA(a-13:0/a-15:0) + Coenzyme A; enzyme: 1-Acyl-sn-glycerol-3-phosphate acyltransferase epsilon (AGPAT5)
4. Cytidine triphosphate + PA(a-13:0/a-15:0) => Pyrophosphate + CDP-DG(a-13:0/a-15:0); enzyme: Phosphatidate cytidylyltransferase 2 (CDS2)
5. CDP-DG(a-13:0/a-15:0) + Glycerol 3-phosphate => PGP(a-13:0/a-15:0) + Cytidine monophosphate; enzyme: CDP-diacylglycerol--glycerol-3-phosphate 3-phosphatidyltransferase, mitochondrial (PGS1)

Proteins
Glycerol-3-phosphate dehydrogenase [NAD(+)], cytoplasmic (GPD1, P21695); 1-Acyl-sn-glycerol-3-phosphate acyltransferase epsilon (AGPAT5, Q9NUQ2); Phosphatidate cytidylyltransferase 2 (CDS2, O95674); CDP-diacylglycerol--glycerol-3-phosphate 3-phosphatidyltransferase, mitochondrial (PGS1, Q32NB8); Phosphatidylglycerophosphatase and protein-tyrosine phosphatase 1 (PTPMT1, Q8WUK0); Cardiolipin synthase (CRLS1, Q9UJA2); Glycerol-3-phosphate acyltransferase

Genes in the diagram
GPAM

Metabolites
Anteisopentadecanoyl-CoA; Anteisotridecanoyl-CoA; CDP-DG(a-13:0/a-15:0); CDP-DG(i-14:0/i-19:0); Coenzyme A; Cytidine monophosphate; Cytidine triphosphate; Dihydroxyacetone phosphate; Glycerol 3-phosphate; Hydrogen Ion; LysoPA(a-13:0/0:0); NAD; NADH; PA(a-13:0/a-15:0); PG(16:0/16:0); PGP(a-13:0/a-15:0); Phosphate; Pyrophosphate; Water

References
PMID 16678169, PMID 21173190, PMID 22409430, PMID 16460752, PMID 24549054, PMID 7772607, PMID 14702039, PMID 17974005